One subsystem of AGORA2 Bacteroides nov ERR1022456, a genome-scale metabolic model of Bacteroides nov ERR1022456, version 2.01: 9 reactions and 7 genes.

1. DCMP Deaminase, EC 3.5.4.12
   dCMP + H2O + H+ <-> dUMP + Ammonium  (cytosol)
   Genes: ERR1022456.contigs.RAST.CDS.1066

2. 5-Nucleotidase (dUMP), EC 3.1.3.5, 3.1.3.89
   dUMP + H2O -> Deoxyuridine + phosphate  (cytosol)
   Genes: (ERR1022456.contigs.RAST.CDS.1564 or ERR1022456.contigs.RAST.CDS.2819 or ERR1022456.contigs.RAST.CDS.1563) or ERR1022456.contigs.RAST.CDS.635

3. DUTP Diphosphatase, EC 3.6.1.-, 3.6.1.23, 3.6.1.9
   dUTP + H2O -> dUMP + H+ + Diphosphate  (cytosol)
   Genes: ERR1022456.contigs.RAST.CDS.1938

4. 5-Nucleotidase (UMP), EC 3.1.3.5
   H2O + UMP -> phosphate + Uridine  (cytosol)
   Genes: ERR1022456.contigs.RAST.CDS.1564 or ERR1022456.contigs.RAST.CDS.2819 or ERR1022456.contigs.RAST.CDS.1563

5. 5-Nucleotidase (dCMP), EC 3.1.3.5, 3.1.3.89
   dCMP + H2O -> Deoxycytidine + phosphate  (cytosol)
   Genes: ERR1022456.contigs.RAST.CDS.2819 or ERR1022456.contigs.RAST.CDS.1564 or ERR1022456.contigs.RAST.CDS.1563

6. Deoxycytidine Deaminase, EC 3.5.4.5
   Deoxycytidine + H2O + H+ -> Deoxyuridine + Ammonium  (cytosol)
   Genes: ERR1022456.contigs.RAST.CDS.1666

7. 5-Nucleotidase (CMP), EC 3.1.3.5, 3.1.3.91
   CMP + H2O -> Cytidine + phosphate  (cytosol)
   Genes: ERR1022456.contigs.RAST.CDS.1563 or ERR1022456.contigs.RAST.CDS.2819 or ERR1022456.contigs.RAST.CDS.1564

8. Cytidine Deaminase, EC 3.5.4.5
   Cytidine + H2O + H+ -> Ammonium + Uridine  (cytosol)
   Genes: ERR1022456.contigs.RAST.CDS.1666

9. 5-Nucleotidase (dTMP), EC 3.1.3.35, 3.1.3.5, 3.1.3.89
   dTMP + H2O -> phosphate + Thymidine  (cytosol)
   Genes: ERR1022456.contigs.RAST.CDS.1564 or ERR1022456.contigs.RAST.CDS.2819 or ERR1022456.contigs.RAST.CDS.1563

Subsystem: Pyrimidine catabolism